One subsystem of SRR9220271.asm1 (Gibbons-Lab/2021_microbiome_course_data), a genome-scale metabolic model of an organism or community that the file does not name: 4 reactions and 4 genes.
The model file names no subsystems; reactions are grouped by the subsystem or pathway that their identifiers have in BiGG, VMH, KEGG or MetaCyc, so a group may be only a fragment of its pathway.

reaction | equation | compartment | EC | gene rule | PMID
FMN reductase  NADPH dependent | FMN C17H19N4O9P + H+ + NADPH => Flavin mononucleotide reduced C17H21N4O9P + NADP+ | cytosol | - | - | -
Menaquinol oxidase  71 protons | 2 H+ [cytosol] + Menaquinol 7 [cytosol] + 0.5 O2 [cytosol] => H2O [cytosol] + 2 H+ [extracellular space] + Menaquinone 7 [cytosol] | several | - | k141_46_21 and k141_49_152 | -
NADH dehydrogenase  Menaquinone 7  no proton | H+ + Menaquinone 7 + NADH => Menaquinol 7 + NAD+ | cytosol | - | k141_53_13 | -
Nitrate reductase | 2 H+ [cytosol] + Menaquinol 7 [cytosol] + Nitrate [cytosol] => H2O [cytosol] + 2 H+ [extracellular space] + Menaquinone 7 [cytosol] + Nitrite [cytosol] | several | - | k141_14_49 | -

Genes: k141_46_21, k141_49_152, k141_53_13, k141_14_49

Subsystem: Membrane bioenergetics